AGORA 1.03 Leuconostoc mesenteroides subsp. cremoris ATCC 19254: Glycine, serine, alanine, and threonine metabolism
Organism: Leuconostoc mesenteroides subsp. cremoris ATCC 19254
12 reactions and 14 genes.

1. L-2-amino-3-oxobutanoate decarboxylation (spontaneous) (AOBUTDs), EC 1.1.1.381
   L-2-amino-3-oxobutanoic acid + H+ -> ammonioacetone + CO2  (cytosol)

2. aspartate kinase, irreversible (ASPKi)
   L-aspartate(1-) + ATP -> 4-Phospho-L-aspartate + ADP  (cytosol)
   Genes: 586220.3.peg.1632 or 586220.3.peg.913

3. aspartate-semialdehyde dehydrogenase (ASAD), EC 1.2.1.11
   L-Aspartate 4-semialdehyde + NADP+ + phosphate <-> 4-Phospho-L-aspartate + H+ + NADPH  (cytosol)
   Genes: 586220.3.peg.1273

4. homoserine dehydrogenase (NADH) (HSDx)
   L-homoserine + NAD+ <-> L-Aspartate 4-semialdehyde + H+ + NADH  (cytosol)
   Genes: 586220.3.peg.911

5. homoserine dehydrogenase (NADPH) (HSDy), EC 1.1.1.3
   L-homoserine + NADP+ <-> L-Aspartate 4-semialdehyde + H+ + NADPH  (cytosol)
   Genes: 586220.3.peg.911

6. homoserine kinase (HSK), EC 2.7.1.39
   ATP + L-homoserine -> ADP + H+ + O-phosphonato-L-homoserine(2-)  (cytosol)
   Genes: 586220.3.peg.912

7. Threonine Synthase (THRS), EC 4.2.3.1
   H2O + O-phosphonato-L-homoserine(2-) -> phosphate + L-threonine  (cytosol)
   Genes: 586220.3.peg.910

8. L-Threonine Deaminase (THRD_L), EC 4.3.1.19
   L-threonine -> 2-Oxobutanoate + Ammonium  (cytosol)
   Genes: 586220.3.peg.1290

9. 3-Phospho-D-glycerateNAD+ 2-oxidoreductase (PGCDr)
   3-Phospho-D-glycerate + NAD+ <-> 3-phosphonatooxypyruvate(3-) + H+ + NADH  (cytosol)
   Genes: (586220.3.peg.14 and 586220.3.peg.15) or 586220.3.peg.167 or 586220.3.peg.283 or 586220.3.peg.769

10. Phosphoserine Transaminase (PSERT), EC 2.6.1.52
   3-phosphonatooxypyruvate(3-) + L-glutamate(1-) -> 2-Oxoglutarate + O-Phospho-L-serine  (cytosol)
   Genes: 586220.3.peg.284

11. Phosphoserine Phosphatase (L-Serine) (PSP_L), EC 3.1.3.3
   H2O + O-Phospho-L-serine -> phosphate + L-serine  (cytosol)

12. Glycine Hydroxymethyltransferase, Reversible (GHMT2r), EC 2.1.2.1
   L-serine + 5,6,7,8-Tetrahydrofolate <-> Glycine + H2O + 5,10-Methylenetetrahydrofolate  (cytosol)
   Genes: 586220.3.peg.909

Genes: 586220.3.peg.1273, 586220.3.peg.1632, 586220.3.peg.913, 586220.3.peg.909, 586220.3.peg.911, 586220.3.peg.912, 586220.3.peg.14, 586220.3.peg.15, 586220.3.peg.167, 586220.3.peg.283, 586220.3.peg.769, 586220.3.peg.284, 586220.3.peg.1290, 586220.3.peg.910